Cardiolipin Biosynthesis CL(i-15:0/i-17:0/i-20:0/i-20:0) (PW550187)

Organism: Mus musculus
Category: Metabolic
Propagated by homology from PW478254

Description:
Cardiolipin (CL) is an important component of the inner mitochondrial membrane where it constitutes about 20% of the total lipid composition. It is essential for the optimal function of numerous enzymes that are involved in mitochondrial energy metabolism (Wikipedia). Cardiolipin biosynthesis occurs mainly in the mitochondria, but there also exists an alternative synthesis route for CDP-diacylglycerol that takes place in the endoplasmic reticulum. This second route may supplement this pathway. All membrane-localized enzymes are coloured dark green in the image. First, dihydroxyacetone phosphate (or glycerone phosphate) from glycolysis is used by the cytosolic enzyme glycerol-3-phosphate dehydrogenase [NAD(+)] to synthesize sn-glycerol 3-phosphate. Second, the mitochondrial outer membrane enzyme glycerol-3-phosphate acyltransferase esterifies an acyl-group to the sn-1 position of sn-glycerol 3-phosphate to form 1-acyl-sn-glycerol 3-phosphate (lysophosphatidic acid or LPA). Third, the enzyme 1-acyl-sn-glycerol-3-phosphate acyltransferase converts LPA into phosphatidic acid (PA or 1,2-diacyl-sn-glycerol 3-phosphate) by esterifying an acyl-group to the sn-2 position of the glycerol backbone. PA is then transferred to the inner mitochondrial membrane to continue cardiolipin synthesis. Fourth, magnesium-dependent phosphatidate cytidylyltransferase catalyzes the conversion of PA into CDP-diacylglycerol. Fifth, CDP-diacylglycerol--glycerol-3-phosphate 3-phosphatidyltransferase synthesizes phosphatidylglycerophosphate (PGP). Sixth, phosphatidylglycerophosphatase and protein-tyrosine phosphatase dephosphorylates PGP to form phosphatidylglycerol (PG). Last, cardiolipin synthase catalyzes the synthesis of cardiolipin by transferring a phosphatidyl group from a second CDP-diacylglycerol to PG. It requires a divalent metal cation cofactor.

Reactions among these elements:
1. Dihydroxyacetone phosphate + NADH => Glycerol 3-phosphate + NAD; enzyme: Glycerol-3-phosphate dehydrogenase [NAD(+)], cytoplasmic (Gpd1)
2. Isopentadecanoyl-CoA + Glycerol 3-phosphate => Coenzyme A + LysoPA(i-15:0/0:0); enzyme: Glycerol-3-phosphate acyltransferase

Proteins:
Glycerol-3-phosphate dehydrogenase [NAD(+)], cytoplasmic (Gpd1, P13707); Glycerol-3-phosphate dehydrogenase [NAD(+)], cytoplasmic (Gpd1, Q5DTS5); 1-Acyl-sn-glycerol-3-phosphate acyltransferase epsilon (Agpat5, Q9D1E8); 1-acyl-sn-glycerol-3-phosphate acyltransferase epsilon (Agpat5, Q8CGN6); Phosphatidate cytidylyltransferase 2 (Cds2, Q99L43); Phosphatidate cytidylyltransferase 2 (Cds2, Q6NSU1); CDP-diacylglycerol--glycerol-3-phosphate 3-phosphatidyltransferase, mitochondrial (Pgs1, Q8BHF7); CDP-diacylglycerol--glycerol-3-phosphate 3-phosphatidyltransferase, mitochondrial (Pgs1, Q8R4R7); Phosphatidylglycerophosphatase and protein-tyrosine phosphatase 1 (Ptpmt1, Q66GT5); Phosphatidylglycerophosphatase and protein-tyrosine phosphatase 1 (Ptpmt1, Q9D622); Glycerol-3-phosphate acyltransferase; Cardiolipin synthase

Genes in the diagram:
Gpam, Crls1

Metabolites:
CDP-DG(i-15:0/i-17:0); CDP-DG(i-20:0/i-20:0); Coenzyme A; Cytidine monophosphate; Cytidine triphosphate; Dihydroxyacetone phosphate; Glycerol 3-phosphate; Hydrogen Ion; Isoheptadecanoyl-CoA; Isopentadecanoyl-CoA; LysoPA(i-15:0/0:0); NAD; NADH; PA(i-15:0/i-17:0); PG(16:0/16:0); Phosphate; Pyrophosphate; Water